# Biosynthesis of nucleotide sugars - Sporosarcina ureae
KEGG pathway sure01250
Organism: Sporosarcina ureae (Prokaryotes > Bacteria > Bacilli > Sporosarcina)
The steps and any description are KEGG's general ones. This genome's genes are matched to them by orthology.
Only part of this genome's gene assignments is listed here.
Class: Pathway map

[UDP-MurNAc biosynthesis, Fru-6P => UDP-MurNAc (module M00995, partly present)]
(1) D-Fructose 6-phosphate => D-Glucosamine 6-phosphate. Reaction R00768.
(2) D-Glucosamine 6-phosphate => alpha-D-Glucosamine 1-phosphate. Reaction R02060.
(3) alpha-D-Glucosamine 1-phosphate => N-Acetyl-alpha-D-glucosamine 1-phosphate. Acetyl-CoA + alpha-D-Glucosamine 1-phosphate <=> CoA + N-Acetyl-alpha-D-glucosamine 1-phosphate (R05332, EC 2.3.1.157). Catalysed by bifunctional UDP-N-acetylglucosamine pyrophosphorylase / glucosamine-1-phosphate N-acetyltransferase: glmU (SporoP32a_09905).
(4) N-Acetyl-alpha-D-glucosamine 1-phosphate => UDP-N-acetyl-alpha-D-glucosamine. UTP + N-Acetyl-alpha-D-glucosamine 1-phosphate <=> Diphosphate + UDP-N-acetyl-alpha-D-glucosamine (R00416, EC 2.7.7.23). Catalysed by bifunctional UDP-N-acetylglucosamine pyrophosphorylase / glucosamine-1-phosphate N-acetyltransferase: glmU.
(5) UDP-N-acetyl-alpha-D-glucosamine => UDP-N-acetyl-3-(1-carboxyvinyl)-D-glucosamine. Phosphoenolpyruvate + UDP-N-acetyl-alpha-D-glucosamine <=> UDP-N-acetyl-3-(1-carboxyvinyl)-D-glucosamine + Orthophosphate (R00660, EC 2.5.1.7). Catalysed by UDP-N-acetylglucosamine 1-carboxyvinyltransferase: SporoP32a_12080.
(6) UDP-N-acetyl-3-(1-carboxyvinyl)-D-glucosamine => UDP-N-acetylmuramate. UDP-N-acetylmuramate + NAD+ <=> UDP-N-acetyl-3-(1-carboxyvinyl)-D-glucosamine + NADH + H+ (R03191, EC 1.3.1.98). Catalysed by UDP-N-acetylmuramate dehydrogenase: murB (SporoP32a_07765). Alternatively: UDP-N-acetylmuramate + NADP+ <=> UDP-N-acetyl-3-(1-carboxyvinyl)-D-glucosamine + NADPH + H+ (R03192, EC 1.3.1.98). Catalysed by UDP-N-acetylmuramate dehydrogenase: murB.

[Further reactions]
* D-Fructose => D-Fructose 6-phosphate. ATP + D-Fructose <=> ADP + D-Fructose 6-phosphate (R00760, EC 2.7.1.4). Catalysed by fructokinase: SporoP32a_12850.
